Reactions with no subsystem in Veillonella atypica
Subsystem of 39777.9 (emmamglass/PATHGENN), a genome-scale metabolic model of Veillonella atypica. It holds 81 reactions and 78 genes.
Identifiers like vat:B7L28_01510 are KEGG genes, often of other species, which seem to stand in for this genome's matching genes.

- H2S2O3 + O-Acetyl-L-serine + trdrd ⇌ Acetate + Sulfite + L-Cysteine + trdox + H+ in the cytosol. O3-Acetyl-L-serine acetate-lyase (adding hydrogen sulfide) (EC 2.5.1.47, 2.5.1.49), encoded by vat:B7L28_01510 or bko:CKF48_03020 or vat:B7L28_08155.
- Citrate ⇌ Acetate + Oxaloacetate in the cytosol. Citrate Oxaloacetate-Lyase (Forming Acetate From The Pro-S Carboxymethyl Group Of Citrate) (EC 4.1.3.6), encoded by vat:B7L28_07080 or vat:B7L28_07085 or vat:B7L28_07090.
- L-Cysteine + O-Succinyl-L-homoserine → Succinate + H+ + Cystathionine in the cytosol. O-Succinylhomoserine (Thiol)-Lyase (EC 2.5.1.48), encoded by vat:B7L28_01495.
- 0.5 L-Alanine + 0.25 L-Arginine + 0.5 L-Asparagine + 0.5 L-Aspartate + 0.05 L-Cysteine + 0.25 L-Glutamine + 0.5 L-Glutamate + 0.5 Glycine + 0.05 L-Histidine + 0.5 L-Isoleucine + 0.5 L-Leucine + 0.5 L-Lysine + 0.25 L-Methionine + 0.5 L-Phenylalanine + 0.25 L-Proline + 0.5 L-Serine + 0.5 L-Threonine + 0.05 L-Tryptophan + 0.25 L-Tyrosine + 0.5 L-Valine + H2O + 20 ATP → Protein biosynthesis + 20 ADP + 20 Phosphate in the cytosol. Protein biosynthesis, no gene assigned.
- 0.4 Protein biosynthesis + 0.15 RNA transcription + 0.05 DNA replication + 0.05 Lipid + 0.2 Cofactor Pool + 20 H2O + 20 ATP → Biomass + 20 ADP + 20 Phosphate in the cytosol. Biomass Reaction, no gene assigned.
- ATP + L-Tyrosine + L-Cysteine + 1-deoxy-D-xylulose5-phosphate → 4-Hydroxy-benzylalcohol + H2O + CO2 + PPi + AMP + L-Alanine + 2 H+ + 4-Methyl-5--2-phosphoethyl-thiazole in the cytosol. thiazole phosphate synthesis, no gene assigned.
- N-Acetylmuramoyl-Ala + H2O ⇌ N-Acetyl-D-muramoate + L-Alanine in the cytosol. N-Acetylmuramoyl-Ala amidohydrolase (EC 3.5.1.28), encoded by dku:Desku_2110 or ded:DHBDCA_p2737 or vat:B7L28_05105 or paef:R50345_21170 or dau:Daud_1714 or cth:Cthe_0605 or pmar:B0X71_14845.
- 4-Hydroxy-benzylalcohol + NAD → NADH + H+ + p-Hydroxybenzaldehyde in the cytosol. 4-hydroxy-benzyl-alcohol dehydrogenase, no gene assigned.
- Aldoxime ⇌ R-CN + H2O in the cytosol. Acetaldehyde oxime hydro-lyase (EC 4.99.1.5), encoded by noh:G5V57_16060.
- Adenylylselenate + ATP ⇌ 3'-Phosphoadenylylselenate + ADP + H+ in the cytosol. ATP:adenylylsulfate 3'-phosphotransferase (EC 2.7.1.25), encoded by rpc:RPC_4017 or gur:Gura_3828 or bgz:XH91_06245 or bob:GN304_01215 or rha:RHA1_ro01267.
- 2-Dehydro-D-galactonate + NADP ⇌ 2,5-diketo-D-gluconate + NADPH + H+ in the cytosol. 2-dehydro-L-idonate:NADP+ 5-oxidoreductase (EC 1.1.1.274), encoded by vat:B7L28_08495.
- Selenocystathionine + H2O ⇌ Selenocysteine + NH3 + 2-Oxobutyrate in the cytosol. Selenocystathionine Lysteine-lyase (deaminating) (EC 4.4.1.1), encoded by idt:C5610_00770.
- 2-Oxobutyrate + 2-Hydroxyethyl-ThPP ⇌ 2-Aceto-2-hydroxybutanoate + TPP in the cytosol. (S)-2-Aceto-2-hydroxybutanoate pyruvate-lyase (carboxylating) (EC 2.2.1.6), encoded by vat:B7L28_07275 or vat:B7L28_06625 or vat:B7L28_06630 or vat:B7L28_07280.
- 2-Hydroxyethyl-ThPP + Pyruvate ⇌ (2S)-2-hydroxy-2-methyl-3-oxobutanoate + TPP in the cytosol. (S)-2-Acetolactate pyruvate-lyase (carboxylating) (EC 2.2.1.6), encoded by vat:B7L28_07275 or vat:B7L28_06625 or vat:B7L28_06630 or vat:B7L28_07280.
- Pyruvate + 2-Hydroxyethyl-ThPP ⇌ TPP + ALCTT in the cytosol. 2-Acetolactate pyruvate-lyase (carboxylating) (EC 2.2.1.6), encoded by vat:B7L28_07275 or vat:B7L28_06625 or vat:B7L28_06630 or vat:B7L28_07280.
- 2 GTP ⇌ cdiGMP + 2 PPi + 2 H+ in the cytosol. Pled (EC 2.7.7.65), encoded by rpx:Rpdx1_2294 or mbu:Mbur_1899 or din:Selin_2550 or nam:NAMH_0079 or aab:A4R43_11530.
- CO2 + H+ + Succinyl-CoA + Reducedferredoxin ⇌ 2-Oxoglutarate + CoA + Oxidizedferredoxin in the cytosol. 2-oxoglutarate synthase (EC 1.2.7.3), encoded by vat:B7L28_07430 or vat:B7L28_07425.
- Selenite + 7 H+ + 6 Reducedferredoxin ⇌ Selenide + 3 H2O + 6 Oxidizedferredoxin in the cytosol. Hydrogen-sulfide:ferredoxin oxidoreductase (EC 1.8.7.1), encoded by vat:B7L28_08525.
- 3 H2O + 3 NADPH + Selenide → 3 NADP + 10 H+ + Selenite in the cytosol. Hydrogen selenide:NADP+ oxidoreductase (EC 1.8.1.2), no gene assigned.
- 2 H+ + 2 Reducedferredoxin ⇌ 2 Oxidizedferredoxin + H2 in the cytosol. (FeFe)-hydrogenase (EC 1.12.7.2, 1.12.99.-), encoded by rhc:RGUI_3846 or dat:HRM2_26580.
- D-Glc-beta-(1->4)-Glc-alpha-1-diphospho-ditrans,octacis-undecaprenol + GDP-mannose ⇌ GDP + D-Man-alpha-(1->3)-D-Glc-beta-(1->4)-D-Glc-alpha-1-diphospho-ditrans,octacis-undecaprenol in the cytosol. GDP-mannose:D-Glc-beta-(1->4)-Glc-alpha-1-diphospho-ditrans,octacis-undecaprenol 3-alpha-mannosyltransferase (EC 2.4.1.252), encoded by fes:HER31_17020.
- L-2-Amino-4-(hydroxymethylphosphinyl)butanoate + Acetyl-CoA ⇌ N-Acetylphinothricin + CoA + H+ in the cytosol. acetyl-CoA:phosphinothricin N-acetyltransferase (EC 2.3.1.183), encoded by sct:SCAT_p1305.
- tRNA with a 3' cytidine + CTP ⇌ tRNA with a 3' CC + PPi + H+ in the cytosol. CTP:tRNA cytidylyltransferase (EC 2.7.7.72), encoded by vat:B7L28_07755.
- tRNA with a 3' CC + ATP ⇌ tRNA with a 3' CCA end + PPi + H+ in the cytosol. ATP:tRNA adenylyltransferase (EC 2.7.7.72), encoded by vat:B7L28_07755.
- Vitamin K + NADH + H+ ⇌ Reduced Vitamin K + NAD in the cytosol. NADH:(quinone-acceptor) oxidoreductase (EC 1.6.5.2), encoded by nth:Nther_0880.
- N-Acetyl-beta-D-glucosamine + ATP ⇌ 2-acetamido-2-deoxy-1-O-phosphonato-alpha-D-glucopyranose + ADP + H+ in the cytosol. ATP:N-acetyl-D-glucosamine 1-phosphotransferase (EC 2.7.1.162), encoded by mro:MROS_1678 or rva:Rvan_3095.
- dTDPglucose ⇌ dTDP-galactose in the cytosol. dTDPglucose 4-epimerase (EC 5.1.3.2), encoded by vat:B7L28_03155.
- tRNA uridine + C15812 + ATP ⇌ tRNA containing s2U + C15811 + PPi + AMP in the cytosol. [enzyme]-S-sulfanylcysteine:tRNA-uridine sulfurtransferase(ATP-hydrolysing) (EC 2.8.1.4), encoded by vat:B7L28_04245.
- 1,2-Diacyl-3-O-(alpha-D-glucopyranosyl)-sn-glycerol + UDP-glucose ⇌ Glcalpha1->2Glcalpha1->3acyl2Gro + UDP in the cytosol. Udp-Glucose:1,2-Diacyl-3-O-(Alpha-D-Glucopyranosyl)-Sn-Glycerol (1->2) Glucosyltransferase (EC 2.4.1.208), encoded by hjt:DVR14_18945.
- kdo2-lipid a + Undecaprenyl phosphate alpha-L-Ara4N ⇌ alpha-Kdo-(2->4)-alpha-Kdo-(2->6)-[4-P-L-Ara4N]-lipid A + (2Z,6Z,10Z,14Z,18Z,22Z,26Z,30Z,34E,38E)-3,7,11,15,19,23,27,31,35,39,43-undecamethyltetratetraconta-2,6,10,14,18,22,26,30,34,38,42-undecaen-1-yl phosphate in the cytosol. 4-amino-4-deoxy-alpha-L-arabinopyranosyl ditrans,octacis-undecaprenyl phosphate:KDO2-lipid A 4-amino-4-deoxy-alpha-L-arabinopyranosyltransferase (EC 2.4.2.43), encoded by mfun:GXM21_11525 or tgr:Tgr7_3093.
- (2Z,6Z,10Z,14Z,18Z,22Z,26Z,30Z,34E,38E)-3,7,11,15,19,23,27,31,35,39,43-undecamethyltetratetraconta-2,6,10,14,18,22,26,30,34,38,42-undecaen-1-yl phosphate + UDP-glucose ⇌ alpha-D-Glucopyranosyl-diphospho-ditrans,octacis-undecaprenol + UMP in the cytosol. UDP-glucose:ditrans,octacis-undecaprenyl-phosphate glucose phosphotransferase (EC 2.7.8.31), encoded by pbor:BSF38_00473.
- Lipid IV(A) + Undecaprenyl phosphate alpha-L-Ara4N ⇌ Lipid IIA + (2Z,6Z,10Z,14Z,18Z,22Z,26Z,30Z,34E,38E)-3,7,11,15,19,23,27,31,35,39,43-undecamethyltetratetraconta-2,6,10,14,18,22,26,30,34,38,42-undecaen-1-yl phosphate in the cytosol. Undecaprenyl Phosphate-Alpha-L-Ara4N Transferase (EC 2.4.2.43), encoded by mfun:GXM21_11525 or tgr:Tgr7_3093.
- kdo2-lipid iva + Undecaprenyl phosphate alpha-L-Ara4N ⇌ 4'-alpha-L-Ara4N-alpha-KDO-(2->4)-alpha-KDO-(2->6)-lipid IVA + (2Z,6Z,10Z,14Z,18Z,22Z,26Z,30Z,34E,38E)-3,7,11,15,19,23,27,31,35,39,43-undecamethyltetratetraconta-2,6,10,14,18,22,26,30,34,38,42-undecaen-1-yl phosphate in the cytosol. Undecaprenyl Phosphate-Alpha-L-Ara4N Transferase (EC 2.4.2.43), encoded by mfun:GXM21_11525 or tgr:Tgr7_3093.
- Monocarboxylic acid amide + H2O ⇌ Carboxylic acid + NH3 in the cytosol. Monocarboxylic acid amide amidohydrolase (EC 3.5.1.4), encoded by lagg:B0E33_10030 or paee:R70331_07235.
- H2O + 2 NAD + L-Histidinol ⇌ 2 NADH + 3 H+ + L-Histidine in the cytosol. Histidinol dehydrogenase (EC 1.1.1.23), encoded by vat:B7L28_01255.
- H2O + Adenosine 3-5-bisphosphate → Phosphate + AMP in the cytosol. 3'(2'),5'-BISPHOSPHATE-NUCLEOTIDASE-RXN (EC 3.1.3.7), encoded by scd:Spica_1099 or kst:KSMBR1_2007 or aba:Acid345_4214 or vat:B7L28_03785 or vat:B7L28_04205 or dat:HRM2_10850.
- 2 S-Adenosyl-L-methionine + Cobalt-precorrin 6B ⇌ Cobalt-precorrin 8 + CO2 + 2 S-Adenosyl-homocysteine + H+ in the cytosol. precorrin-6Y C5,15-methyltransferase (decarboxylating) (EC 2.1.1.132), encoded by vat:B7L28_05670 or vat:B7L28_05675.
- Base Q + tRNA guanine ⇌ tRNA queuine + Guanine in the cytosol. tRNA-guanine:queuine tRNA-ribosyltransferase (EC 2.4.2.29), encoded by vat:B7L28_00320 or psf:PSE_3210.
- H2O + 1,3-Bisphospho-D-glycerate → Phosphate + H+ + 3-Phosphoglycerate in the cytosol. Acylphosphatase (EC 3.6.1.7), encoded by pecq:AD017_30410.
- NAD + 4-(Phosphonooxy)-threonine → NADH + CO2 + 3-Amino-2-oxopropyl phosphate in the cytosol. 4-(phosphonooxy)threonine:NAD oxidoreductase (EC 1.1.1.262), encoded by rhj:HZY79_12550.
- Purine + Ribose 1-phosphate → Nebularine + Phosphate in the cytosol. Purine-Nucleoside:Phosphate Ribosyltransferase (EC 2.4.2.1), encoded by ols:Olsu_1422.
- 14 Farnesylfarnesylgeraniol + 37 1-4-Dihydroxy-2-naphthoate ⇌ 27 CO2 + 14 PPi + 135 H+ + 47 2dmmq7 in the cytosol. R05617_c, encoded by vat:B7L28_02170.
- ATP + D-Fructose ⇌ ADP + H+ + D-fructose-6-phosphate in the cytosol. Fructokinase (EC 2.7.1.1, 2.7.1.4), encoded by cthd:CDO33_11935.
- Dihydrolipoamide + NAD ⇌ Lipoamide + NADH + H+ in the cytosol. Dihydrolipoamide Dehydrogenase (EC 1.8.1.4), encoded by tpe:Tpen_1824.
- H+ + 3-Methyl-2-oxobutanoate + Lipoamide → S-(2-Methylpropionyl)-dihydrolipoamide + CO2 in the cytosol. 3-Methyl-2-Oxobutanoate:Lipoamide Oxidoreductase(Decarboxylating And Acceptor-2-Methylpropanoylating) (EC 1.2.4.4), encoded by sta:STHERM_c19760.
- 2-Oxo-3-methylvalerate + H+ + Lipoamide ⇌ S-(2-Methylbutanoyl)-dihydrolipoamide + CO2 in the cytosol. 2-oxoisovalerate dehydrogenase, putative / 3-methyl-2-oxobutanoate dehydrogenase, putative / branched-chain alpha-keto acid dehydrogenase E1 alpha subunit, putative (EC 1.2.4.4), encoded by sta:STHERM_c19760.
- H2O + NAD + UDP-glucose → NADH + 4 H+ + UDPglucuronate in the cytosol. Udp Glucose Nad 6 Oxidoreductase, encoded by vat:B7L28_03285.
- Se-Adenosylselenohomocysteine + H2O ⇌ Selenohomocysteine + Adenosine in the cytosol. Se-Adenosylselenohomocysteine hydrolase (EC 3.3.1.1), encoded by vat:B7L28_04575.
- H2O + ATP + Selenomethionine ⇌ Se-Adenosylselenomethionine + Phosphate + PPi + H+ in the cytosol. Atp:L-Selenomethione S-Adenosyltransferase (EC 2.5.1.6), encoded by vat:B7L28_04095.
- 5beta-Cholestane-3alpha,7alpha,26-triol + NAD ⇌ 3alpha,7alpha-Dihydroxy-5beta-cholestan-26-al + NADH + H+ in the cytosol. rxn03282 (EC 1.1.1.1), encoded by toc:Toce_0214.
- H2O + NAD + 3alpha,7alpha-Dihydroxy-5beta-cholestan-26-al ⇌ 3alpha,7alpha-Dihydroxy-5beta-cholestanate + NADH + 2 H+ in the cytosol. 3alpha,7alpha-Dihydroxy-5beta-cholestan-26-al:NAD+ oxidoreductase (EC 1.2.1.3), encoded by vat:B7L28_07005.
- 2-Propyn-1-al + H2O + NAD ⇌ Propynoate + NADH + 2 H+ in the cytosol. 2-Propyn-1-al:NAD+ oxidoreductase (EC 1.2.1.3), encoded by vat:B7L28_07005.
- 0.005 Mn2+ + 0.005 Na+ + 0.005 Ca2+ + 0.005 K+ + 0.005 Cl- + 0.005 BIOT + 0.005 PAN + 0.005 Pyridoxol + 0.005 Folate + 0.005 Nicotinamide + 0.005 ABEE + 0.005 Riboflavin + 0.005 Thiamin + 0.005 Co2+ + 0.005 Mg + 0.005 Fe2+ + 0.005 Acetyl-CoA + 0.0005 CoA + 0.0005 FAD + 0.005 NAD + 0.005 NADH + 0.005 NADP + 0.005 NADPH + 0.005 ATP + 0.005 ADP + 0.5 Phosphate + 0.005 PPi + 0.005 GTP + 0.005 GDP → Cofactor Pool in the cytosol. Cofactor Pool, no gene assigned.
- H+ + Glycerol-3-phosphate + Palmitoyl-CoA → 1-hexadecanoyl-sn-glycerol 3-phosphate + CoA in the cytosol. Glycerol-3-Phosphate: Acyl-Coa Acyltransferase (16:0) (EC 2.3.1.15), no gene assigned.
- Palmitoyl-CoA + 1-hexadecanoyl-sn-glycerol 3-phosphate → CoA + 1,2-dihexadecanoyl-sn-glycerol 3-phosphate in the cytosol. palmitoyl-1-acylglycerol-3-phosphate O-acyltransferase (EC 2.3.1.51), no gene assigned.
- 1,2-dihexadecanoyl-sn-glycerol 3-phosphate + CTP → CDP-1,2-dihexadecanoylglycerol + PPi + H+ in the cytosol. CDP-diacylglycerol synthetase (n-C16:0) (EC 2.7.7.41), no gene assigned.
- Glycerol-3-phosphate + CDP-1,2-dihexadecanoylglycerol → CMP + Phosphatidylglycerophosphate dihexadecanoyl in the cytosol. Phosphatidylglycerol synthase (n-C16:0) (EC 2.7.8.5), no gene assigned.
- 0.005 Phosphatidylglycerophosphate dihexadecanoyl + 0.005 Phosphatidylglycerol dioctadecanoyl + 0.005 Diglucosyl-1,2 dimyristoylglycerol + 0.005 Monoglucosyl-1,2 dimyristoylglycerol + 0.005 Phosphatidylglycerophosphate ditetradecanoyl + 0.005 Diglucosyl-1,2 dipalmitoylglycerol + 0.005 Monoglucosyl-1,2 dipalmitoylglycerol → Lipid in the cytosol. Lipid composition, no gene assigned.
- H2O + 1,2-dihexadecanoyl-sn-glycerol 3-phosphate → Phosphate + H+ + 1,2-Diacyl-sn-glycerol dihexadecanoyl in the cytosol. Phosphatidate phosphatase (n-C16:0) (EC 3.1.3.4), no gene assigned.
- 1,2-Diacyl-sn-glycerol dihexadecanoyl + UDP-glucose → UDP + Monoglucosyl-1,2 dipalmitoylglycerol in the cytosol. palmitoyl-UDP-glucosyltransferase (monoglucosyl), no gene assigned.
- Monoglucosyl-1,2 dipalmitoylglycerol + UDP-glucose → Diglucosyl-1,2 dipalmitoylglycerol + UDP in the cytosol. palmitoyl-UDP-glucosyltransferase (diglucosyl), no gene assigned.
- Glycerol-3-phosphate + Myristoyl-ACP → 1-tetradecanoyl-sn-glycerol 3-phosphate + ACP in the cytosol. glycerol-3-phosphate acyltransferase (C14:0) (EC 2.3.1.15), no gene assigned.
- ATP + Palmitate + ACP → Palmitoyl-ACP + PPi + AMP + 2 H+ in the cytosol. Palmitate-[Acyl-Carrier-Protein] Ligase (EC 6.2.1.20), no gene assigned.
- 1-tetradecanoyl-sn-glycerol 3-phosphate + H+ + Myristoyl-ACP → 1,2-ditetradecanoyl-sn-glycerol 3-phosphate + ACP in the cytosol. 1-tetradecanoyl-sn-glycerol 3-phosphate O-acyltransferase (n-C14:0) (EC 2.3.1.51), no gene assigned.
- 1,2-ditetradecanoyl-sn-glycerol 3-phosphate + CTP → PPi + H+ + CDP-1,2-ditetradecanoylglycerol in the cytosol. CDP-diacylglycerol synthetase (n-C14:0) (EC 2.7.7.41), no gene assigned.
- CDP-1,2-ditetradecanoylglycerol + Glycerol-3-phosphate → Phosphatidylglycerophosphate ditetradecanoyl + CMP in the cytosol. Phosphatidylglycerol synthase (n-C14:0) (EC 2.7.8.5), no gene assigned.
- H2O + 1,2-ditetradecanoyl-sn-glycerol 3-phosphate → 1,2-Diacyl-sn-glycerol ditetradecanoyl + Phosphate + H+ in the cytosol. Phosphatidate phosphatase (n-C14:0) (EC 3.1.3.4), no gene assigned.
- UDP-glucose + 1,2-Diacyl-sn-glycerol ditetradecanoyl → UDP + Monoglucosyl-1,2 dimyristoylglycerol in the cytosol. myristoyl-UDP-glucosyltransferase (monoglucosyl), no gene assigned.
- UDP-glucose + Monoglucosyl-1,2 dimyristoylglycerol → UDP + Diglucosyl-1,2 dimyristoylglycerol in the cytosol. myristoyl-UDP-glucosyltransferase (diglucosyl), no gene assigned.
- 0.5 CTP + 0.5 UTP + 2 ATP + 0.5 GTP + H2O → RNA transcription + 2 ADP + 2 Phosphate + PPi in the cytosol. RNA transcription, no gene assigned.
- H2O + NAD + AIR → NADH + 2 Formate + 3 H+ + 4-Amino-5-phosphomethyl-2-methylpyrimidine in the cytosol. 4-amino-2-methyl-5-phosphomethylpyrimidine synthetase, no gene assigned.
- H2O + 7 ATP + 14 NADPH + 8 Acetyl-CoA + 6 H+ → 14 NADP + 7 ADP + 7 Phosphate + 8 CoA + Palmitate in the cytosol. FA_Synth, no gene assigned.
- dATP + 0.5 dCTP + TTP + 0.5 dGTP + 4 ATP + H2O → DNA replication + 4 ADP + 4 Phosphate + PPi in the cytosol. DNA replication, no gene assigned.
- Glycerol-3-phosphate + CDP-1,2-dioctadecanoylglycerol → Phosphatidylglycerophosphate dioctadecanoyl + CMP in the cytosol. Phosphatidylglycerol synthase (n-C18:0) (EC 2.7.8.5), no gene assigned.
- H2O + Phosphatidylglycerophosphate dioctadecanoyl → Phosphate + H+ + Phosphatidylglycerol dioctadecanoyl in the cytosol. phosphatidylglycerol phosphate phosphatase (n-C18:0) (EC 3.1.3.27), no gene assigned.
- 2 NADPH + 3 H+ + Malonyl-CoA + Palmitoyl-CoA → H2O + 2 NADP + CoA + CO2 + strcoa in the cytosol. fatty-acyl-CoA synthase (n-C18:0CoA), no gene assigned.
- Nitrite + 2 Cytochrome c3+ + H2O ⇌ 2 Cytochrome c2+ + Nitrate + 3 H+ in the cytosol. Nitrite:(acceptor) oxidoreductase (EC 1.7.99.4), encoded by elp:P12B_c1661 or vat:B7L28_00960 or vat:B7L28_00970 or vat:B7L28_00955.
- O2 + 4 H+ + 4 Cytochrome c2+ ⇌ 2 H2O + 4 Cytochrome c3+ in the cytosol. Cytochrome C Oxidase (EC 1.7.2.1, 1.9.3.1), encoded by hhy:Halhy_4875.
- NAD(P)+ + 2 H2O + 1-Pyrroline-5-carboxylate → NADH-P-OR-NOP + L-Glutamate + H+ in the cytosol. Pyrroline-5-Carboxylic Acid Dehydrogenase (EC 1.5.1.12), no gene assigned.
- 8 ATP + 8 NADPH + 8 L-Glutamate → 8 NADP + 8 PPi + 8 AMP + 8 L-Glutamate1-semialdehyde in the cytosol. Glutamyl-tRNA Reductase (EC 1.2.1.70, 6.1.1.17), no gene assigned.
- O2 + H+ + 4-Hydroxybenzoate + NADH-P-OR-NOP → H2O + Protocatechuate + NAD(P)+ in the cytosol. 4-Hydroxybenzoate 3-Monooxygenase [Nad(P)H] (EC 1.14.13.33), no gene assigned.

Genes: vat:B7L28_01510, bko:CKF48_03020, vat:B7L28_08155, noh:G5V57_16060, rpc:RPC_4017, gur:Gura_3828, bgz:XH91_06245, bob:GN304_01215, rha:RHA1_ro01267, vat:B7L28_08495, pbor:BSF38_00473, idt:C5610_00770, rpx:Rpdx1_2294, mbu:Mbur_1899, din:Selin_2550, nam:NAMH_0079, aab:A4R43_11530, vat:B7L28_08525, dku:Desku_2110, ded:DHBDCA_p2737, vat:B7L28_05105, paef:R50345_21170, dau:Daud_1714, cth:Cthe_0605, pmar:B0X71_14845, elp:P12B_c1661, vat:B7L28_00960, vat:B7L28_00970, vat:B7L28_00955, vat:B7L28_07430, vat:B7L28_07425, fes:HER31_17020, sct:SCAT_p1305, vat:B7L28_07755, nth:Nther_0880, mro:MROS_1678, rva:Rvan_3095, vat:B7L28_03155, vat:B7L28_04245, hjt:DVR14_18945, hhy:Halhy_4875, mfun:GXM21_11525, tgr:Tgr7_3093, vat:B7L28_07080, vat:B7L28_07085, vat:B7L28_07090, lagg:B0E33_10030, paee:R70331_07235, vat:B7L28_01255, scd:Spica_1099, kst:KSMBR1_2007, aba:Acid345_4214, vat:B7L28_03785, vat:B7L28_04205, dat:HRM2_10850, vat:B7L28_07275, vat:B7L28_06625, vat:B7L28_06630, vat:B7L28_07280, vat:B7L28_05670, vat:B7L28_05675, vat:B7L28_00320, psf:PSE_3210, pecq:AD017_30410, rhc:RGUI_3846, dat:HRM2_26580, rhj:HZY79_12550, ols:Olsu_1422, vat:B7L28_02170, cthd:CDO33_11935, tpe:Tpen_1824, vat:B7L28_03285, vat:B7L28_04575, vat:B7L28_04095, toc:Toce_0214, vat:B7L28_07005, vat:B7L28_01495, sta:STHERM_c19760